One subsystem of AGORA2 Mycobacterium abscessus subsp bolletii 50594, a genome-scale metabolic model of Mycobacterium abscessus subsp bolletii 50594, version 2.01: 4 reactions and 3 genes.
Reactions are grouped by the subsystem they have in other AGORA2 strains.

1. 5-aminosalicylic acid acetylation
   5-Aminosalicylic Acid (Mesalamine) + Acetyl-CoA → N-Acetyl-5-Aminosalicylic Acid + CoA  (cytoplasm)
   Genes: 1303024.3.12_47.peg

2. Glycerone Phosphate Phosphohydrolase (Fostamatinib)
   O2 [extracellular] + R788 (Fostamatinib) [extracellular] → CO2 [extracellular] + H+ [cytoplasm] + phosphate [cytoplasm] + R406 [extracellular]
   Genes: 1303024.3.89.peg

3. Cytidine Deaminase (Gemcitabine)
   Gemcitabine + H2O + H+ → 2,2-Difluorodeoxyuridine + Ammonium  (cytoplasm)
   Genes: 1303024.3.3773.peg

4. 5-aminosalicylic acid acetylation
   Acetyl-CoA + Isoniazid ⇌ N-Acetylisoniazid + CoA  (cytoplasm)
   Genes: 1303024.3.12_47.peg

Genes: 1303024.3.12_47.peg, 1303024.3.89.peg, 1303024.3.3773.peg

Subsystem: Drug metabolism